One subsystem of Actinomycetota (hariszaf/metabolic_toy_model), a genome-scale metabolic model of an organism or community that the file does not name: 7 reactions and 8 genes.
The model file names no subsystems; reactions are grouped by the subsystem or pathway that their identifiers have in BiGG, VMH, KEGG or MetaCyc, so a group may be only a fragment of its pathway.

- ATP + D-Lyxulose => ADP + H+ + D-Xylulose5-phosphate in the cytosol. ATP:D-xylulose 5-phosphotransferase (EC 2.7.1.17), encoded by ENSB:60Njl5X4hqtpd1Y.
- UTP + Glucose-1-phosphate => PPi + UDP-glucose in the cytosol. UTP:alpha-D-glucose-1-phosphate uridylyltransferase (EC 2.7.7.9), encoded by ENSB:lcd9UHRV97RbGl7 or ENSB:5Hyv-0-1Ot3EY47.
- H2O + 2 NAD + UDP-glucose <=> 2 NADH + 3 H+ + UDPglucuronate in the cytosol. UDP-glucose:NAD+ 6-oxidoreductase (EC 1.1.1.22), encoded by ENSB:SWqWjqopfgFNdw5 or ENSB:WYekwBZlXCWxhak or ENSB:J7W2GKQ6w-s76tj.
- D-Galacturonate <=> D-Tagaturonate in the cytosol. D-Galacturonate aldose-ketose-isomerase (EC 5.3.1.12), encoded by ENSB:ck-Q-iEOyulxwVI.
- galacturonate <=> D-Tagaturonate in the cytosol. D-Galacturonate aldose-ketose-isomerase (EC 5.3.1.12), encoded by ENSB:ck-Q-iEOyulxwVI.
- H2O + NADP + 2,5-Dioxopentanoate => NADPH + 2-Oxoglutarate + 2 H+ in the cytosol. 2,5-dioxopentanoate:NADP+ 5-oxidoreductase (EC 1.2.1.26, 1.2.1.3), encoded by ENSB:lalHQC_1QsxpEE2.
- Glucuronate <=> D-Fructuronate in the cytosol. D-glucuronate aldose-ketose-isomerase (EC 5.3.1.12), encoded by ENSB:ck-Q-iEOyulxwVI.

Subsystem: Pentose and glucuronate interconversions